Reactions with no subsystem in Firmicutes bacterium CAG:475 (metagenomic species pangenome msp_0567) (part 2 of 2)
Subsystem of Gut microbiome atlas model msp_0567, a genome-scale metabolic model of Firmicutes bacterium CAG:475 (metagenomic species pangenome msp_0567). It holds 385 reactions.

183. Hypothetical enzyme
   H2O + Pyruvate + Glyceraldehyde3-phosphate → Phosphate + CO2 + 1-Deoxy-D-xylulose  (cytosol)

184. thiazole synthesis from xylulose
   L-Tyrosine + L-Cysteine + 1-Deoxy-D-xylulose → H2O + CO2 + NH3 + Pyruvate + 2 H+ + 4-Methyl-5--2-hydroxyethyl-thiazole + 4-Hydroxy-benzylalcohol  (cytosol)

185. Phosphoenolpyruvate:protein-L-histidine N-pros-phosphotransferase, EC 2.7.3.9
   Pyruvate + H+ + Protein N-pros-phosphohistidine → Phosphoenolpyruvate + Protein histidine  (cytosol)

186. rxn90005, EC 2.7.1.40
   Pyruvate + TTP ⇌ Phosphoenolpyruvate + dTDP  (cytosol)

187. RS-CH2-CH(NH3+)COO- thiol-lyase (deaminating), EC 4.4.1.13
   H2O + H+ + S-Aryl-L-cysteine ⇌ NH3 + Pyruvate + RSH  (cytosol)

188. PDH2, EC 1.2.7.1
   CoA + Pyruvate + FMN + H+ → CO2 + Acetyl-CoA + FMNH2  (cytosol)

189. TMDSf, EC 2.1.1.45
   5-10-Methylenetetrahydrofolate + dUMP + FMNH2 ⇌ FMN + Tetrahydrofolate + dTMP  (cytosol)

190. 5,6,7,8-Tetrahydrofolate:NAD+ oxidoreductase, EC 1.5.1.3
   NAD + Tetrahydrofolate → NADH + 3 H+ + Folate  (cytosol)

191. 5,6,7,8-Tetrahydrofolate:NADP+ oxidoreductase, EC 1.5.1.3
   NADP + Tetrahydrofolate → NADPH + 3 H+ + Folate  (cytosol)

192. 4-hydroxy-benzyl-alcohol dehydrogenase
   NAD + 4-Hydroxy-benzylalcohol ⇌ NADH + H+ + p-Hydroxybenzaldehyde  (cytosol)

193. D-Sedoheptulose-7-phosphate:thiamin diphosphate, EC 2.2.1.1
   TPP + Sedoheptulose7-phosphate ⇌ ribose-5-phosphate + 2-(1,2-Dihydroxyethyl)-TPP  (cytosol)

194. L-iditol:NAD+ 2-oxidoreductase, EC 1.1.1.14
   NADH + H+ + L-Sorbose → NAD + L-Iditol  (cytosol)

195. CoA:NADP+ oxidoreductase, EC 1.8.1.14
   NADPH + H+ + CoA-disulfide → NADP + 2 CoA  (cytosol)

196. 5'-ribonucleotide phosphohydrolase, EC 3.1.3.5
   H2O + 5'-Ribonucleotide → Phosphate + H+ + Ribonucleoside  (cytosol)

197. FACOAL140(ISO), EC 6.2.1.3
   ATP + CoA + H+ + fa1 → PPi + AMP + fa1coa  (cytosol)

198. FACOAL150(anteiso), EC 6.2.1.3
   ATP + CoA + H+ + fa4 → PPi + AMP + fa4coa  (cytosol)

199. FACOAL150(ISO), EC 6.2.1.3
   ATP + CoA + H+ + fa3 → PPi + AMP + fa3coa  (cytosol)

200. FACOAL160(ISO), EC 6.2.1.3
   ATP + CoA + H+ + fa6 → PPi + AMP + fa6coa  (cytosol)

201. FACOAL170(anteiso), EC 6.2.1.3
   ATP + CoA + H+ + fa12 → PPi + AMP + fa12coa  (cytosol)

202. FACOAL170(ISO), EC 6.2.1.3
   ATP + CoA + H+ + fa11 → PPi + AMP + fa11coa  (cytosol)

203. Chloride:hydrogen-peroxide oxidoreductase, EC 1.11.1.10
   H2O2 + 2 Cl- + 2 RH ⇌ 2 H2O + 2 RCl  (cytosol)

204. rxn05778, EC 1.4.1.1, 1.4.1.2, 1.4.1.3, 1.4.1.4, 1.4.1.5, 1.4.1.7, 1.4.1.8, 1.4.1.9, 1.4.1.10, 1.4.1.12, 1.4.1.15, 1.4.1.19, 1.4.1.20
   NADH + NH3 + 2-Oxo acid → H2O + NAD + alpha-Amino acid  (cytosol)

205. rxn05779, EC 1.4.1.1, 1.4.1.2, 1.4.1.3, 1.4.1.4, 1.4.1.5, 1.4.1.7, 1.4.1.8, 1.4.1.9, 1.4.1.10, 1.4.1.12, 1.4.1.15, 1.4.1.19, 1.4.1.20
   NADPH + NH3 + 2-Oxo acid → H2O + NADP + alpha-Amino acid  (cytosol)

206. Aldehyde:NAD+ oxidoreductase, EC 1.2.1.3
   H2O + NAD + RCHO → NADH + Carboxylic acid + 2 H+  (cytosol)

207. Secondary_alcohol:NAD+ oxidoreductase, EC 1.1.1.1
   NADH + H+ + Ketone → NAD + Secondary alcohol  (cytosol)

208. Orthophosphoric-monoester phosphohydrolase (alkaline optimum), EC 3.1.3.1, 3.1.3.2
   H2O + Phosphate monoester → Phosphate + Alcohol + H+  (cytosol)

209. 2-Lysophosphatidylcholine acylhydrolase, EC 3.1.1.5
   2 H2O + Lecithin → 2 Carboxylic acid + 2 H+ + Glycerophosphocholine  (cytosol)

210. triacylglycerol acylhydrolase, EC 3.1.1.3, 3.1.1.34, 3.1.1.79
   H2O + Triglyceride → Carboxylic acid + H+ + 1,2-Diacyl-sn-glycerol  (cytosol)

211. 1,2-Diacyl-sn-glycerol acylhydrolase, EC 3.1.1.3
   H2O + 1,2-Diacyl-sn-glycerol → Carboxylic acid + H+ + 2-Glyceride  (cytosol)

212. 1-Phosphatidyl-D-myo-inositol inositolphosphohydrolase, EC 4.6.1.13
   1-Phosphatidyl-myo-inositol ⇌ D-myo-Inositol 1,2-cyclic phosphate + 1,2-Diacyl-sn-glycerol  (cytosol)

213. NADH:ubiquinone oxidoreductase, EC 1.6.5.3
   NADH + H+ + Q → NAD + QH2  (cytosol)

214. Electron-transferring-flavoprotein:ubiquinone oxidoreductase, EC 1.5.5.1
   Q + Reduced electron-transferring flavoprotein ⇌ QH2 + Electron-transferring flavoprotein  (cytosol)

215. rxn06285, EC 2.1.1.72
   S-Adenosyl-L-methionine + DNA adenine → S-Adenosyl-homocysteine + H+ + DNA 6-methylaminopurine  (cytosol)

216. S-Adenosyl-L-methionine:DNA-cytosine N-methyltransferase, EC 2.1.1.113
   S-Adenosyl-L-methionine + DNA cytosine → S-Adenosyl-homocysteine + H+ + DNA N4-methylcytosine  (cytosol)

217. tRNA-uridine uracilmutase, EC 5.4.99.12
   tRNA uridine → tRNA pseudouridine  (cytosol)

218. alpha-L-fucoside fucohydrolase, EC 3.2.1.51
   H2O + alpha-L-Fucoside → Alcohol + L-Fucose  (cytosol)

219. ADP-D-ribosyl-[dinitrogen reductase] ADPribosylhydrolase, EC 3.2.2.24
   H2O + ADP-D-ribosyl-[dinitrogen reductase] ⇌ ADP-D-ribose + [Dinitrogen reductase]  (cytosol)

220. rxn06394, EC 3.2.1.18
   H2O + GM3 → Neu5Ac + LacCer  (cytosol)

221. 5,10-Methylenetetrahydrofolate:tRNA-UpsiC, EC 2.1.1.74
   5-10-Methylenetetrahydrofolate + FADH2 + tRNA UpsiC → FAD + Tetrahydrofolate + tRNA TpsiC  (cytosol)

222. tRNA-guanine:queuine tRNA-ribosyltransferase, EC 2.4.2.29
   Base Q + tRNA guanine → H+ + Guanine + tRNA queuine  (cytosol)

223. (S)-2-haloacid halidohydrolase, EC 3.8.1.2, 3.8.1.10
   H2O + (S)-2-Haloacid ⇌ 2 H+ + Halide + (R)-2-Hydroxyacid  (cytosol)

224. NADH:protein-disulfide oxidoreductase, EC 1.8.1.8
   NAD + Protein dithiol → NADH + H+ + Protein disulfide  (cytosol)

225. NADPH:protein-disulfide oxidoreductase, EC 1.8.1.8
   NADP + Protein dithiol ⇌ NADPH + H+ + Protein disulfide  (cytosol)

226. UDPglucose:poly(glycerol-phosphate) alpha-D-glucosyltransferase, EC 2.4.1.52
   UDP-glucose + (Glycerophosphate)n ⇌ UDP + alpha-D-Glucosylpoly(glycerol phosphate)  (cytosol)

227. S-(2-Hydroxyacyl)glutathione hydrolase, EC 3.1.2.6
   H2O + S-(2-Hydroxyacyl)glutathione → GSH + 2-Hydroxy carboxylate  (cytosol)

228. Aminoacyl-tRNA aminoacylhydrolase, EC 3.1.1.29
   H2O + N-Substituted aminoacyl-tRNA → H+ + tRNA + N-Substituted amino acid  (cytosol)

229. biotin-carboxyl-carrier-protein:carbon-dioxide ligase (ADP-forming), EC 6.3.4.14
   ATP + H2CO3 + Holo-[carboxylase] ⇌ ADP + Phosphate + H+ + Carboxybiotin-carboxyl-carrier protein  (cytosol)

230. Digalactosyl-diacylglycerol galactohydrolase, EC 3.2.1.22
   H2O + DGDG → Galactose + MGDG  (cytosol)

231. Biotin:apo-[acetyl-CoA:carbondioxide ligase (ADP-forming)] ligase, EC 6.3.4.15
   ATP + H+ + BIOT + Apo-[acetyl-CoA carboxylase] → PPi + AMP + Holo-[acetyl-CoA carboxylase]  (cytosol)

232. rxn06760, EC 3.2.1.18
   H2O + GD1a → Neu5Ac + GM1  (cytosol)

233. D-Galactosyl-N-acetyl-D-galactosaminyl-(N-acetylneuraminyl)-D-, EC 3.2.1.23
   H2O + GM1 → Galactose + GM2  (cytosol)

234. rxn06752, EC 3.2.1.18
   H2O + GM2 → Neu5Ac + GA2  (cytosol)

235. Formate acetyltransferase-glycine, EC 1.97.1.4
   S-Adenosyl-L-methionine + Dihydroflavodoxin + [Formate C-acetyltransferase]-glycine ⇌ L-Methionine + 5'-Deoxyadenosine + Flavodoxin semiquinone + [Formate C-acetyltransferase]-glycin-2-yl radical  (cytosol)

236. Cyanoglycoside glucohydrolase, EC 3.2.1.21
   H2O + Cyanoglycoside → D-Glucose + Cyanohydrin  (cytosol)

237. rxn06889, EC 1.1.1.1
   cis-3-Chloro-2-propene-1-ol → 2 H+ + cis-3-Chloroallyl aldehyde  (cytosol)

238. rubredoxin:superoxide oxidoreductase, EC 1.15.1.2
   2 H+ + O2- + Reduced rubredoxin ⇌ H2O2 + Oxidized rubredoxin  (cytosol)

239. N-carbamoyl-L-amino acid amidohydrolase, EC 3.5.1.87
   H2O + H+ + N-Carbamoyl-L-amino acid ⇌ CO2 + NH3 + L-Amino acid  (cytosol)

240. rxn07056, EC 3.5.1.1, 3.5.1.2, 3.5.1.3, 3.5.1.4, 3.5.1.5, 3.5.1.6, 3.5.1.12, 3.5.1.19, 3.5.1.20, 3.5.1.29, 3.5.1.30, 3.5.1.35, 3.5.1.38, 3.5.1.42, 3.5.1.43, 3.5.1.44
   H2O + Amide → NH3 + Carboxylic acid  (cytosol)

241. rxn07059, EC 3.5.3.5, 3.5.3.6, 3.5.3.9, 3.5.3.12, 3.5.3.13
   NH3 + Amide → H2O + H+ + Amidines  (cytosol)

242. FAD AMP-lyase (cyclic-FMN-forming), EC 4.6.1.15
   AMP + Riboflavin cyclic-4',5'-phosphate → FAD  (cytosol)

243. 3-oxoacyl-[acyl-carrier-protein] reductase (n-C12:1), EC 1.1.1.100
   NADPH + H+ + 3-oxo-cis-dodec-5-enoyl-[acyl-carrier protein] → NADP + (R)-3-hydroxy-cis-dodec-5-enoyl-[acyl-carrier protein]  (cytosol)

244. 3-oxoacyl-[acyl-carrier-protein] reductase (n-C14:1), EC 1.1.1.100
   NADPH + H+ + 3-oxo-cis-myristol-7-eoyl-[acyl-carrier protein] → NADP + (R)-3-hydroxy-cis-myristol-7-eoyl-[acyl-carrier protein]  (cytosol)

245. 3-oxoacyl-[acyl-carrier-protein] reductase (n-C16:1), EC 1.1.1.100
   NADPH + H+ + 3-oxo-cis-palm-9-eoyl-[acyl-carrier protein] → NADP + (R)-3-hydroxy-cis-palm-9-eoyl-[acyl-carrier protein]  (cytosol)

246. 3-oxoacyl-[acyl-carrier-protein] reductase (n-C18:0), EC 1.1.1.100
   NADPH + H+ + 3-Oxooctadecanoyl-[acyl-carrier protein] → NADP + R-3-Hydroxyoctadecanoyl-acyl-carrierprotein-  (cytosol)

247. 3-oxoacyl-[acyl-carrier-protein] reductase (n-C18:1), EC 1.1.1.100
   NADPH + H+ + 3-oxo-cis-vacc-11-enoyl-[acyl-carrier protein] → NADP + (R)-3-hydroxy-cis-vacc-11-enoyl-[acyl-carrier protein]  (cytosol)

248. 3-oxoacyl-[acyl-carrier-protein] reductase (n-C4:0), EC 1.1.1.100
   NADPH + H+ + Acetoacetyl-ACP → NADP + (R)-3-Hydroxyacyl-[acyl-carrier protein]  (cytosol)

249. allantoate amidohydrolase, EC 3.5.3.9
   2 H2O + 2 H+ + Allantoate → CO2 + 2 NH3 + Ureidoglycolate  (cytosol)

250. diacylglycerol kinase (n-C12:0), EC 2.7.1.107
   ATP + 1,2-Diacyl-sn-glycerol didodecanoyl → ADP + 1,2-didodecanoyl-sn-glycerol 3-phosphate  (cytosol)

251. diacylglycerol kinase (n-C14:0), EC 2.7.1.107
   ATP + 1,2-Diacyl-sn-glycerol ditetradecanoyl → ADP + 1,2-ditetradecanoyl-sn-glycerol 3-phosphate  (cytosol)

252. diacylglycerol kinase (n-C14:1), EC 2.7.1.107
   ATP + 1,2-Diacyl-sn-glycerol ditetradec-7-enoyl → ADP + 1,2-ditetradec-7-enoyl-sn-glycerol 3-phosphate  (cytosol)

253. diacylglycerol kinase (n-C16:0), EC 2.7.1.107
   ATP + 1,2-Diacyl-sn-glycerol dihexadecanoyl → ADP + 1,2-dihexadecanoyl-sn-glycerol 3-phosphate  (cytosol)

254. diacylglycerol kinase (n-C16:1), EC 2.7.1.107
   ATP + 1,2-Diacyl-sn-glycerol dihexadec-9-enoyl → ADP + 1,2-dihexadec-9-enoyl-sn-glycerol 3-phosphate  (cytosol)

255. diacylglycerol kinase (n-C18:0), EC 2.7.1.107
   ATP + 1,2-Diacyl-sn-glycerol dioctadecanoyl → ADP + 1,2-dioctadecanoyl-sn-glycerol 3-phosphate  (cytosol)

256. diacylglycerol kinase (n-C18:1), EC 2.7.1.107
   ATP + 1,2-Diacyl-sn-glycerol dioctadec-11-enoyl → ADP + 1,2-dioctadec-11-enoyl-sn-glycerol 3-phosphate  (cytosol)

257. fatty-acid-CoA ligase (decanoate transport via vectoral Co-A coupling), EC 6.2.1.3
   ATP + CoA + H+ + Decanoate → PPi + AMP + Decanoyl-CoA  (cytosol)

258. fatty-acid-CoA ligase (hexanoate transport via vectoral Co-A coupling), EC 6.2.1.3
   ATP + CoA + H+ + Hexanoate → PPi + AMP + Hexanoyl-CoA  (cytosol)

259. fatty-acid-CoA ligase (octanoate transport via vectoral Co-A coupling), EC 6.2.1.3
   ATP + CoA + H+ + octanoate → PPi + AMP + Octanoyl-CoA  (cytosol)

260. Glycerophosphodiester phosphodiesterase (Glycerophosphoserine), EC 3.1.4.46
   H2O + Glycerophosphoserine → L-Serine + Glycerol-3-phosphate  (cytosol)

261. Lysophospholipase L1 (2-acylglycerophosphoethanolamine, n-C12:0) (periplasm), EC 3.1.1.5
   H2O + 1-Acyl-sn-glycero-3-phosphoethanolamine dodecanoyl → H+ + Glycerophosphoethanolamine + ddca  (cytosol)

262. Lysophospholipase L1 (2-acylglycerophosphoethanolamine, n-C14:0) (periplasm), EC 3.1.1.5
   H2O + 1-Acyl-sn-glycero-3-phosphoethanolamine tetradecanoyl → H+ + Glycerophosphoethanolamine + Myristic acid  (cytosol)

263. Lysophospholipase L1 (2-acylglycerophosphoethanolamine, n-C14:1) (periplasm), EC 3.1.1.5
   H2O + 1-Acyl-sn-glycero-3-phosphoethanolamine tetradec-7-enoyl → H+ + Glycerophosphoethanolamine + tetradecenoate  (cytosol)

264. Lysophospholipase L1 (2-acylglycerophosphoethanolamine, n-C16:0) (periplasm), EC 3.1.1.5
   H2O + 1-Acyl-sn-glycero-3-phosphoethanolamine hexadecanoyl → H+ + Palmitate + Glycerophosphoethanolamine  (cytosol)

265. Lysophospholipase L1 (2-acylglycerophosphoethanolamine, n-C16:1) (periplasm), EC 3.1.1.5
   H2O + 1-Acyl-sn-glycero-3-phosphoethanolamine hexadec-9-enoyl → H+ + Glycerophosphoethanolamine + hexadecenoate  (cytosol)

266. Lysophospholipase L1 (2-acylglycerophosphoethanolamine, n-C18:0) (periplasm), EC 3.1.1.5
   H2O + H+ + L-2-Lysophosphatidylethanolamine → Glycerophosphoethanolamine + ocdca  (cytosol)

267. Lysophospholipase L1 (2-acylglycerophosphoethanolamine, n-C18:1) (periplasm), EC 3.1.1.5
   H2O + L-2-Lysophosphatidylethanolamine → H+ + Glycerophosphoethanolamine + octadecenoate  (cytosol)

268. Lysophospholipase L1 (2-acylglycerophosphoglycerol, n-C12:0) (periplasm), EC 3.1.1.5
   H2O + 1-Acyl-sn-glycero-3-phosphoglycerol dodecanoyl → H+ + ddca + Glycerophosphoglycerol  (cytosol)

269. Glycerophosphodiester phosphodiesterase (Glycerophosphoglycerol), EC 3.1.4.46
   H2O + Glycerophosphoglycerol → Glycerol-3-phosphate + Glycerol  (cytosol)

270. Lysophospholipase L1 (2-acylglycerophosphoglycerol, n-C14:0) (periplasm), EC 3.1.1.5
   H2O + 1-Acyl-sn-glycero-3-phosphoglycerol tetradecanoyl → H+ + Glycerophosphoglycerol + Myristic acid  (cytosol)

271. Lysophospholipase L1 (2-acylglycerophosphoglycerol, n-C14:1) (periplasm), EC 3.1.1.5
   H2O + 1-Acyl-sn-glycero-3-phosphoglycerol tetradec-7-enoyl → H+ + Glycerophosphoglycerol + tetradecenoate  (cytosol)

272. Lysophospholipase L1 (2-acylglycerophosphoglycerol, n-C16:0) (periplasm), EC 3.1.1.5
   H2O + 1-Acyl-sn-glycero-3-phosphoglycerol hexadecanoyl → H+ + Palmitate + Glycerophosphoglycerol  (cytosol)

273. Lysophospholipase L1 (2-acylglycerophosphoglycerol, n-C16:1) (periplasm), EC 3.1.1.5
   H2O + 1-Acyl-sn-glycero-3-phosphoglycerol hexadec-9-enoyl → H+ + Glycerophosphoglycerol + hexadecenoate  (cytosol)

274. Lysophospholipase L1 (2-acylglycerophosphoglycerol, n-C18:0) (periplasm), EC 3.1.1.5
   H2O + 1-Acyl-sn-glycero-3-phosphoglycerol octadecanoyl → H+ + ocdca + Glycerophosphoglycerol  (cytosol)

275. Lysophospholipase L1 (2-acylglycerophosphoglycerol, n-C18:1) (periplasm), EC 3.1.1.5
   H2O + 1-Acyl-sn-glycero-3-phosphoglycerol octadec-11-enoyl → H+ + Glycerophosphoglycerol + octadecenoate  (cytosol)

276. Lysophospholipase L2 (2-acylglycerophosphotidate, n-C12:0), EC 3.1.1.5
   H2O + 2-dodecanoyl-sn-glycerol 3-phosphate → H+ + Glycerol-3-phosphate + ddca  (cytosol)

277. Lysophospholipase L2 (2-acylglycerophosphotidate, n-C14:0), EC 3.1.1.5
   H2O + 2-tetradecanoyl-sn-glycerol 3-phosphate → H+ + Glycerol-3-phosphate + Myristic acid  (cytosol)

278. Lysophospholipase L2 (2-acylglycerophosphotidate, n-C14:1), EC 3.1.1.5
   H2O + 2-tetradec-7-enoyl-sn-glycerol 3-phosphate → H+ + Glycerol-3-phosphate + tetradecenoate  (cytosol)

279. Lysophospholipase L2 (2-acylglycerophosphotidate, n-C16:0), EC 3.1.1.5
   H2O + 2-hexadecanoyl-sn-glycerol 3-phosphate → H+ + Glycerol-3-phosphate + Palmitate  (cytosol)

280. Lysophospholipase L2 (2-acylglycerophosphotidate, n-C16:1), EC 3.1.1.5
   H2O + 2-hexadec-9-enoyl-sn-glycerol 3-phosphate → H+ + Glycerol-3-phosphate + hexadecenoate  (cytosol)

281. Lysophospholipase L2 (2-acylglycerophosphotidate, n-C18:0), EC 3.1.1.5
   H2O + 2-octadecanoyl-sn-glycerol 3-phosphate → H+ + Glycerol-3-phosphate + ocdca  (cytosol)

282. Lysophospholipase L2 (2-acylglycerophosphotidate, n-C18:1), EC 3.1.1.5
   H2O + 2-octadec-11-enoyl-sn-glycerol 3-phosphate → H+ + Glycerol-3-phosphate + octadecenoate  (cytosol)

283. Lysophospholipase L2 (2-acylglycerophosphoethanolamine, n-C12:0), EC 3.1.1.5
   H2O + 2-Acyl-sn-glycero-3-phosphoethanolamine dodecanoyl → H+ + Glycerophosphoethanolamine + ddca  (cytosol)

284. Lysophospholipase L2 (2-acylglycerophosphoethanolamine, n-C14:0), EC 3.1.1.5
   H2O + 2-Acyl-sn-glycero-3-phosphoethanolamine tetradecanoyl → H+ + Glycerophosphoethanolamine + Myristic acid  (cytosol)

285. Lysophospholipase L2 (2-acylglycerophosphoethanolamine, n-C14:1), EC 3.1.1.5
   H2O + 2-Acyl-sn-glycero-3-phosphoethanolamine tetradec-7-enoyl → H+ + Glycerophosphoethanolamine + tetradecenoate  (cytosol)

286. Lysophospholipase L2 (2-acylglycerophosphoethanolamine, n-C16:0), EC 3.1.1.5
   H2O + 2-Acyl-sn-glycero-3-phosphoethanolamine (n-C16:0) → H+ + Palmitate + Glycerophosphoethanolamine  (cytosol)

287. Lysophospholipase L2 (2-acylglycerophosphoethanolamine, n-C16:1), EC 3.1.1.5
   H2O + 2-Acyl-sn-glycero-3-phosphoethanolamine hexadec-9-enoyl → H+ + Glycerophosphoethanolamine + hexadecenoate  (cytosol)

288. Lysophospholipase L2 (2-acylglycerophosphoethanolamine, n-C18:0), EC 3.1.1.5
   H2O + 2-Acyl-sn-glycero-3-phosphoethanolamine (n-C18:0) → H+ + Glycerophosphoethanolamine + ocdca  (cytosol)

289. Lysophospholipase L2 (2-acylglycerophosphoethanolamine, n-C18:1), EC 3.1.1.5
   H2O + 2-Acyl-sn-glycero-3-phosphoethanolamine octadec-11-enoyl → H+ + Glycerophosphoethanolamine + octadecenoate  (cytosol)

290. Lysophospholipase L2 (2-acylglycerophosphoglycerol, n-C12:0), EC 3.1.1.5
   H2O + 2-Acyl-sn-glycero-3-phosphoglycerol dodecanoyl → H+ + ddca + Glycerophosphoglycerol  (cytosol)

291. Lysophospholipase L2 (2-acylglycerophosphoglycerol, n-C14:0), EC 3.1.1.5
   H2O + 2-Acyl-sn-glycero-3-phosphoglycerol tetradecanoyl → H+ + Glycerophosphoglycerol + Myristic acid  (cytosol)

292. Lysophospholipase L2 (2-acylglycerophosphoglycerol, n-C14:1), EC 3.1.1.5
   H2O + 2-Acyl-sn-glycero-3-phosphoglycerol tetradec-7-enoyl → H+ + Glycerophosphoglycerol + tetradecenoate  (cytosol)

293. Lysophospholipase L2 (2-acylglycerophosphoglycerol, n-C16:0), EC 3.1.1.5
   H2O + 2-Acyl-sn-glycero-3-phosphoglycerol hexadecanoyl → H+ + Palmitate + Glycerophosphoglycerol  (cytosol)

294. Lysophospholipase L2 (2-acylglycerophosphoglycerol, n-C16:1), EC 3.1.1.5
   H2O + 2-Acyl-sn-glycero-3-phosphoglycerol hexadec-9-enoyl → H+ + Glycerophosphoglycerol + hexadecenoate  (cytosol)

295. Lysophospholipase L2 (2-acylglycerophosphoglycerol, n-C18:0), EC 3.1.1.5
   H2O + 2-Acyl-sn-glycero-3-phosphoglycerol octadecanoyl → H+ + ocdca + Glycerophosphoglycerol  (cytosol)

296. Lysophospholipase L2 (2-acylglycerophosphoglycerol, n-C18:1), EC 3.1.1.5
   H2O + 2-Acyl-sn-glycero-3-phosphoglycerol octadec-11-enoyl → H+ + Glycerophosphoglycerol + octadecenoate  (cytosol)

297. Lysyl-tRNA synthetase, EC 6.1.1.6
   ATP + L-Lysine + H+ + tRNA(Lys) → PPi + AMP + L-Lysine-tRNA (Lys)  (cytosol)

298. murein L,D-carboxypeptidase (murein5px4p) (periplasm), EC 3.4.17.13
   H2O + two disacharide linked murein units, pentapeptide crosslinked tetrapeptide (A2pm->D-ala) (middle of chain) ⇌ Ala-Ala + two disacharide linked murein units, tripeptide crosslinked tetrapeptide (A2pm->D-ala) (middle of chain)  (cytosol)

299. murein L,D-carboxypeptidase (murein5p5p) (periplasm), EC 3.4.17.13
   H2O + two linked disacharide pentapeptide murein units (uncrosslinked, middle of chain) ⇌ Ala-Ala + two linked disacharide pentapeptide and tripeptide murein units (uncrosslinked, middle of chain)  (cytosol)

300. murein L,D-carboxypeptidase (murein5px3p) (periplasm), EC 3.4.17.13
   H2O + two disacharide linked murein units, pentapeptide corsslinked tripeptide (A2pm->A2pm) (middle of chain) ⇌ Ala-Ala + two disacharide linked murein units, tripeptide crosslinked tripeptide (A2pm->A2pm) (middle of chain)  (cytosol)

301. 5'-nucleotidase (dIMP), EC 3.1.3.5
   H2O + dIMP → Phosphate + H+ + Deoxyinosine  (cytosol)

302. Nucleoside triphosphate tripolyhydrolase, EC 3.1.5.1
   H2O + GTP → H+ + Guanosine + Triphosphate  (cytosol)

303. polyphosphate kinase, EC 2.7.4.1
   ATP + Phosphate + H+ ⇌ ADP + PPi  (cytosol)

304. UDP-N-acetyl-D-glucosamine pyrophosphohydrolase (periplasm), EC 3.6.1.45
   H2O + UDP-N-acetylglucosamine → UMP + N-Acetyl-D-glucosamine1-phosphate  (cytosol)

305. UDP-N-acetylglucosamine diphosphorylase, EC 2.7.7.23
   UTP + N-Acetyl-D-glucosamine1-phosphate ⇌ PPi + UDP-N-acetyl-D-galactosamine  (cytosol)

306. UDP-N-acetyl-D-galactosamine pyrophosphohydrolase (periplasm), EC 3.6.1.45
   H2O + UDP-N-acetyl-D-galactosamine → UMP + N-Acetyl-D-galactosamine 1-phosphate  (cytosol)

307. UDPgalactose pyrophosphohydrolase, EC 3.6.1.45
   H2O + UDP-galactose → UMP + D-Galactose 1-phosphate  (cytosol)

308. UDP-D-glucuronate pyrophosphohydrolase (periplasm), EC 3.6.1.45
   H2O + UDPglucuronate → UMP + D-Glucuronate 1-phosphate  (cytosol)

309. L-sorbitol dehydrogenase (L-sorbose-producing), EC 1.1.1.14
   NADH + H+ + L-Sorbose → NAD + D-Gulitol  (cytosol)

310. 1,4-alpha-glucan branching enzyme, EC 2.4.1.18
   Amylose ⇌ Glycogen  (cytosol)

311. cpd00155 phosphorylase, EC 2.4.1.1
   Phosphate + H+ + Glycogen ⇌ Glucose-1-phosphate + glycogen(n-1)  (cytosol)

312. glycogen phosphorylase, EC 2.4.1.1
   Phosphate + H+ + branching glycogen ⇌ Glucose-1-phosphate + glycogen(n-1)branch  (cytosol)

313. glycogen synthase (ADPGlc), EC 2.4.1.21
   ADPglucose + glycogen(n-1) ⇌ ADP + Glycogen  (cytosol)

314. 1,4-alpha-glucan branching enzyme (glycogen -> bglycogen), EC 2.4.1.18
   Glycogen ⇌ branching glycogen  (cytosol)

315. glycogen synthase (UDPGlc), EC 2.4.1.11
   UDP-glucose + glycogen(n-1) ⇌ UDP + Glycogen  (cytosol)

316. glutamate-5-semialdehyde dehydrogenase, EC 1.2.1.41
   NADH + L-Glutamyl 5-phosphate ⇌ NAD + Phosphate + L-Glutamate5-semialdehyde  (cytosol)

317. fatty-acid--CoA ligase (n-C26:0), peroxisomal, EC 6.2.1.3
   ATP + CoA + H+ + hexacosanoate → PPi + AMP + Hexacosanoyl-CoA  (cytosol)

318. fatty-acid--CoA ligase (n-C24:0), peroxisomal, EC 6.2.1.3
   ATP + CoA + H+ + tetracosanoate → PPi + AMP + Lignoceroyl-CoA  (cytosol)

319. fatty-acid--CoA ligase (octadecynoate), EC 6.2.1.3
   ATP + CoA + H+ + octadecynoate → PPi + AMP + Octadecynoyl-CoA  (cytosol)

320. mevalonate kinase (ctp), EC 2.7.1.36
   CTP + Mevalonic acid → CDP + 5-phosphomevalonate  (cytosol)

321. thiamin diphosphatase, extracellular, EC 3.1.3.2
   2 H2O + TPP → 2 Phosphate + 2 H+ + Thiamin  (cytosol)

322. 4-amino-5-hydroxymethyl-2-methylpyrimidine synthetase
   AIR → Phosphate + Glycolaldehyde + Toxopyrimidine  (cytosol)

323. cytosine 5-methyltransferase, EC 2.1.1.37
   S-Adenosyl-L-methionine + Cytosine → S-Adenosyl-homocysteine + H+ + 5-Methylcytosine  (cytosol)

324. alpha-amylase, EC 3.2.1.1
   Starch ⇌ Dextrin  (cytosol)

325. alpha-N-arabinofuranosidase, EC 3.2.1.55
   2 H2O + Arabinan ⇌ 3 L-Arabinose  (cytosol)

326. xylan 1,4-beta-xylosidase, EC 3.2.1.37
   H2O + 1,4-beta-D-Xylan ⇌ Xylose  (cytosol)

327. fatty-acid--CoA ligase (Iso-C16:1), EC 6.2.1.3
   ATP + CoA + Fatty acid (Iso-C16:1) → PPi + AMP + Iso-C16:1 CoA  (cytosol)

328. fatty-acid--CoA ligase (anteiso-C17:1), EC 6.2.1.3
   ATP + CoA + Fatty acid (Anteiso-C17:1) → PPi + AMP + Anteiso-C17:1 CoA  (cytosol)

329. fatty-acid--CoA ligase (Iso-C17:1), EC 6.2.1.3
   ATP + CoA + Fatty acid (Iso-C17:1) → PPi + AMP + Iso-C17:1 CoA  (cytosol)

330. NAD kinase (GTP), EC 2.7.1.23
   NAD + GTP → NADP + GDP  (cytosol)

331. NAD kinase (dGTP), EC 2.7.1.23
   NAD + dGTP → NADP + dGDP  (cytosol)

332. rxn90002, EC 2.7.2.3
   H+ + 3-Phosphoglycerate + dGTP ⇌ 1,3-Bisphospho-D-glycerate + dGDP  (cytosol)

333. rxn90003, EC 2.7.2.3
   H+ + dATP + 3-Phosphoglycerate ⇌ dADP + 1,3-Bisphospho-D-glycerate  (cytosol)

334. NAD kinase (dTTP), EC 2.7.1.23
   NAD + TTP → NADP + dTDP  (cytosol)

335. cob(I)alamin adenosyltransferase, EC 2.5.1.17
   H2O + ATP + Cbl ⇌ Phosphate + PPi + Calomide  (cytosol)

336. CDP-glycerol:poly(glycerophosphate) glycerophosphotransferase, EC 2.7.8.12
   45 CDPglycerol + N-Acetyl-beta-D-mannosaminyl-1,4-N-acetyl-D- glucosaminyldiphosphoundecaprenol → 45 CMP + Prenol-45n teichoic acid  (cytosol)

337. Poly(glycerol-phosphate) alpha-glucosyltransferase, EC 2.4.1.52
   45 UDP-glucose + Prenol-45n teichoic acid → 45 UDP + Prenol-45n teichoic acid-glucose substituted  (cytosol)

338. isoheptadecanoyl-Diacylglycerol kinase, EC 2.7.1.107
   ATP + 1,2-Diisoheptadecanoyl-sn-glycerol → ADP + 1,2-diisoheptadecanoyl-sn-glycerol 3-phosphate  (cytosol)

339. anteisoheptadecanoyl-Diacylglycerol kinase, EC 2.7.1.107
   ATP + 1,2-Dianteisoheptadecanoyl-sn-glycerol → ADP + 1,2-dianteisoheptadecanoyl-sn-glycerol 3-phosphate  (cytosol)

340. isotetradecanoyl-Diacylglycerol kinase, EC 2.7.1.107
   ATP + 1,2-Diisotetradecanoyl-sn-glycerol → ADP + 1,2-diisotetradecanoyl-sn-glycerol 3-phosphate  (cytosol)

341. isopentadecanoyl-Diacylglycerol kinase, EC 2.7.1.107
   ATP + 1,2-Diisopentadecanoyl-sn-glycerol → ADP + 1,2-diisopentadecanoyl-sn-glycerol 3-phosphate  (cytosol)

342. anteisopentadecanoyl-Diacylglycerol kinase, EC 2.7.1.107
   ATP + 1,2-Dianteisopentadecanoyl-sn-glycerol → ADP + 1,2-dianteisopentadecanoyl-sn-glycerol 3-phosphate  (cytosol)

343. isohexadecanoyl-Diacylglycerol kinase, EC 2.7.1.107
   ATP + 1,2-Diisohexadecanoyl-sn-glycerol → ADP + 1,2-diisohexadecanoyl-sn-glycerol 3-phosphate  (cytosol)

344. palmitoyl-lipoteichoic acid synthesis (n=24), linked, unsubstituted, EC 2.7.8.12
   24 CDPglycerol + Diglucosyl-1,2 dipalmitoylglycerol → 24 CMP + Palmitoyllipoteichoic acid (n=24), linked, unsubstituted  (cytosol)

345. palmitoyl-lipoteichoic acid synthesis (n=24), linked, glucose substituted, EC 2.4.1.52
   24 UDP-glucose + Palmitoyllipoteichoic acid (n=24), linked, unsubstituted → 24 UDP + Palmitoyllipoteichoic acid (n=24), linked, glucose substituted  (cytosol)

346. myristoyl-lipoteichoic acid synthesis (n=24), linked, unsubstituted, EC 2.7.8.12
   24 CDPglycerol + Diglucosyl-1,2 dimyristoylglycerol → 24 CMP + Myristoyllipoteichoic acid (n=24), linked, unsubstituted  (cytosol)

347. myristoyl-lipoteichoic acid synthesis (n=24), linked, glucose substituted, EC 2.4.1.52
   24 UDP-glucose + Myristoyllipoteichoic acid (n=24), linked, unsubstituted → 24 UDP + Myristoyllipoteichoic acid (n=24), linked, glucose substituted  (cytosol)

348. stearoyl-lipoteichoic acid synthesis (n=24), linked, unsubstituted, EC 2.7.8.12
   24 CDPglycerol + Diglucosyl-1,2 distearoylglycerol → 24 CMP + Stearoyllipoteichoic acid (n=24), linked, unsubstituted  (cytosol)

349. stearoyl-lipoteichoic acid synthesis (n=24), linked, glucose substituted, EC 2.4.1.52
   24 UDP-glucose + Stearoyllipoteichoic acid (n=24), linked, unsubstituted → 24 UDP + Stearoyllipoteichoic acid (n=24), linked, glucose substituted  (cytosol)

350. isoheptadecanoyl-lipoteichoic acid synthesis (n=24), linked, unsubstituted, EC 2.7.8.12
   24 CDPglycerol + Diglucosyl-1,2 diisoheptadecanoylglycerol → 24 CMP + Isoheptadecanoyllipoteichoic acid (n=24), linked, unsubstituted  (cytosol)

351. isoheptadecanoyl-lipoteichoic acid synthesis (n=24), linked, glucose substituted, EC 2.4.1.52
   24 UDP-glucose + Isoheptadecanoyllipoteichoic acid (n=24), linked, unsubstituted → 24 UDP + Isoheptadecanoyllipoteichoic acid (n=24), linked, glucose substituted  (cytosol)

352. anteisoheptadecanoyl-lipoteichoic acid synthesis (n=24), linked, unsubstituted, EC 2.7.8.12
   24 CDPglycerol + Diglucosyl-1,2 dianteisoheptadecanoylglycerol → 24 CMP + Anteisoheptadecanoyllipoteichoic acid (n=24), linked, unsubstituted  (cytosol)

353. anteisoheptadecanoyl-lipoteichoic acid synthesis (n=24), linked, glucose substituted, EC 2.4.1.52
   24 UDP-glucose + Anteisoheptadecanoyllipoteichoic acid (n=24), linked, unsubstituted → 24 UDP + Anteisoheptadecanoyllipoteichoic acid (n=24), linked, glucose substituted  (cytosol)

354. isotetradecanoyl-lipoteichoic acid synthesis (n=24), linked, unsubstituted, EC 2.7.8.12
   24 CDPglycerol + Diglucosyl-1,2 diisotetradecanoylglycerol → 24 CMP + Isotetradecanoyllipoteichoic acid (n=24), linked, unsubstituted  (cytosol)

355. isotetradecanoyl-lipoteichoic acid synthesis (n=24), linked, glucose substituted, EC 2.4.1.52
   24 UDP-glucose + Isotetradecanoyllipoteichoic acid (n=24), linked, unsubstituted → 24 UDP + Isotetradecanoyllipoteichoic acid (n=24), linked, glucose substituted  (cytosol)

356. isopentadecanoyl-lipoteichoic acid synthesis (n=24), linked, unsubstituted, EC 2.7.8.12
   24 CDPglycerol + Diglucosyl-1,2 diisopentadecanoylglycerol → 24 CMP + Isopentadecanoyllipoteichoic acid (n=24), linked, unsubstituted  (cytosol)

357. isopentadecanoyl-lipoteichoic acid synthesis (n=24), linked, glucose substituted, EC 2.4.1.52
   24 UDP-glucose + Isopentadecanoyllipoteichoic acid (n=24), linked, unsubstituted → 24 UDP + Isopentadecanoyllipoteichoic acid (n=24), linked, glucose substituted  (cytosol)

358. anteisopentadecanoyl-lipoteichoic acid synthesis (n=24), linked, unsubstituted, EC 2.7.8.12
   24 CDPglycerol + Diglucosyl-1,2 dianteisopentadecanoylglycerol → 24 CMP + Anteisopentadecanoyllipoteichoic acid (n=24), linked, unsubstituted  (cytosol)

359. anteisopentadecanoyl-lipoteichoic acid synthesis (n=24), linked, glucose substituted, EC 2.4.1.52
   24 UDP-glucose + Anteisopentadecanoyllipoteichoic acid (n=24), linked, unsubstituted → 24 UDP + Anteisopentadecanoyllipoteichoic acid (n=24), linked, glucose substituted  (cytosol)

360. isohexadecanoyl-lipoteichoic acid synthesis (n=24), linked, unsubstituted, EC 2.7.8.12
   24 CDPglycerol + Diglucosyl-1,2 diisohexadecanoylglycerol → 24 CMP + Isohexadecanoyllipoteichoic acid (n=24), linked, unsubstituted  (cytosol)

361. isohexadecanoyl-lipoteichoic acid synthesis (n=24), linked, glucose substituted, EC 2.4.1.52
   24 UDP-glucose + Isohexadecanoyllipoteichoic acid (n=24), linked, unsubstituted → 24 UDP + Isohexadecanoyllipoteichoic acid (n=24), linked, glucose substituted  (cytosol)

362. fatty-acid--CoA ligase (Iso-C14:0), EC 6.2.1.3
   ATP + CoA + H+ + fa1 → PPi + AMP + Iso-C14:0 CoA  (cytosol)

363. fatty-acid--CoA ligase (anteiso-C15:0), EC 6.2.1.3
   ATP + CoA + H+ + fa4 → PPi + AMP + Anteiso-C15:0 CoA  (cytosol)

364. fatty-acid--CoA ligase (Iso-C15:0), EC 6.2.1.3
   ATP + CoA + H+ + fa3 → PPi + AMP + Iso-C15:0 CoA  (cytosol)

365. fatty-acid--CoA ligase (Iso-C16:0), EC 6.2.1.3
   ATP + CoA + H+ + fa6 → PPi + AMP + Iso-C16:0 CoA  (cytosol)

366. fatty-acid--CoA ligase (anteiso-C17:0), EC 6.2.1.3
   ATP + CoA + H+ + fa12 → PPi + AMP + Anteiso-C17:0 CoA  (cytosol)

367. fatty-acid--CoA ligase (Iso-C17:0), EC 6.2.1.3
   ATP + CoA + H+ + fa11 → PPi + AMP + Iso-C17:0 CoA  (cytosol)

368. S-Adenosyl-L-methionine:tRNA (guanine-N1-)-methyltransferase, EC 2.1.1.31
   S-Adenosyl-L-methionine + tRNA guanine → S-Adenosyl-homocysteine + H+ + tRNA containing N1-methylguanine  (cytosol)

369. 4-(phosphonooxy)threonine:NAD oxidoreductase, EC 1.1.1.262
   NAD + 4-(Phosphonooxy)-threonine ⇌ NADH + CO2 + 3-Amino-2-oxopropyl phosphate  (cytosol)

370. ferrochelatase
   Fe2+ + Protoporphyrin ⇌ Heme + 2 H+  (cytosol)

371. adenine phosphoribosyltransferase, EC 2.4.2.7
   PPi + AICAR ⇌ PRPP + C04051  (cytosol)

372. 3-Hydroxybutyryl-CoA-hydratase
   H2O + Crotonyl-CoA ⇌ 3-Hydroxybutyryl-CoA  (cytosol)

373. 3-Hydroxybutyryl-CoA-reductase
   NAD + 3-Hydroxybutyryl-CoA ⇌ NADH + H+ + Acetoacetyl-CoA  (cytosol)

374. ferredoxin-NADP reductase, EC 1.18.1.2
   NADP + H+ + ferrodoxin (reduced form 4:2) ⇌ NADPH + ferrodoxin (oxidized form 4:2)  (cytosol)

375. Peptidoglycan subunit synthesis
   2 Undecaprenyl-diphospho-N-acetylmuramoyl--N-acetylglucosamine-L-ala-D-glu-meso-2-6-diaminopimeloyl-D-ala-D-ala → 2 H+ + 2 Bactoprenyl diphosphate + two linked disacharide pentapeptide murein units (uncrosslinked, middle of chain)  (cytosol)

376. [enzyme]-S-sulfanylcysteine:tRNA-uridine sulfurtransferase(ATP-hydrolysing), EC 2.8.1.4
   ATP + tRNA uridine + C15812 ⇌ PPi + AMP + C15811 + tRNA containing s2U  (cytosol)

377. cysteine synthase (Thiosulfate), EC 4.2.99.8, 2.5.1.47, 2.5.1.49
   H2S2O3 + O-Acetyl-L-serine + trdrd → Acetate + Sulfite + L-Cysteine + trdox  (cytosol)

378. phosphopantothenate-cysteine ligase, EC 6.3.2.5
   CTP + L-Cysteine + 4-phosphopantothenate → Phosphate + H+ + CDP + (R)-4'-Phosphopantothenoyl-L-cysteine  (cytosol)

379. peptide-methionine:thioredoxin-disulfide S-oxidoreductase, EC 1.8.4.12
   H2O + trdox + Peptide-L-methionine ⇌ trdrd + Peptide-L-methionine (R)-S-oxide  (cytosol)

380. 2'-Deoxyribonucleoside triphosphate:oxydized-thioredoxin, EC 1.17.4.2
   Ribonucleoside triphosphate + trdrd → H2O + 2'-Deoxyribonucleoside triphosphate + trdox  (cytosol)

381. ATP:[protein]-L-tyrosine O-phosphotransferase (receptor-type), EC 2.7.10.1, 2.7.10.2, 2.7.12.1, 2.7.12.2
   ATP + Protein tyrosine → ADP + Protein tyrosine phosphate  (cytosol)

382. Protein-tyrosine-phosphate phosphohydrolase, EC 3.1.3.48
   H2O + Protein tyrosine phosphate → Phosphate + H+ + Protein tyrosine  (cytosol)

383. flavodoxin reductase (NADPH), EC 1.18.1.2
   NADPH + H+ + flavodoxin (oxidized) ⇌ NADP + flavodoxin (reduced)  (cytosol)

384. ribonucleoside-triphosphate reductase (ATP) (flavodoxin)
   ATP + flavodoxin (reduced) ⇌ H2O + dATP + flavodoxin (oxidized)  (cytosol)

385. ribonucleoside-triphosphate reductase (CTP) (flavodoxin)
   CTP + flavodoxin (reduced) ⇌ H2O + dCTP + flavodoxin (oxidized)  (cytosol)